Arginine and proline metabolism in Anaplasma centrale str. Israel
Subsystem of KBase model GCF_000024505.1, a genome-scale metabolic model of Anaplasma centrale str. Israel. It holds 9 reactions and 4 genes.
The model file names no subsystems; reactions are grouped by the subsystem or pathway that their identifiers have in BiGG, VMH, KEGG or MetaCyc, so a group may be only a fragment of its pathway.

reaction | equation | compartment | EC | gene rule | PMID
L-glutamate 5-semialdehyde dehydratase (spontaneous) | L-Glutamate5-semialdehyde → H2O + H+ + 1-Pyrroline-5-carboxylate | cytosol | - | - | -
Proline dehydrogenase | FAD + L-Proline ⇌ FADH2 + 1-Pyrroline-5-carboxylate | cytosol | 1.5.99.8 | ACIS_RS03045 | -
ATP:N-acetyl-L-glutamate 5-phosphotransferase | ATP + N-Acetyl-L-glutamate ⇌ ADP + n-acetylglutamyl-phosphate | cytosol | 2.7.2.8 | ACIS_RS02405 | -
trans-4-Hydroxy-L-proline:(acceptor) oxidoreductase | FAD + trans-4-Hydroxy-L-proline ⇌ FADH2 + 3-Hydroxy-L-1-pyrroline-5-carboxylate | cytosol | 1.5.-.- | ACIS_RS03045 | -
L-Glutamate 5-semialdehyde:NAD+ oxidoreductase | H2O + NAD + L-Glutamate5-semialdehyde ⇌ NADH + L-Glutamate + 2 H+ | cytosol | 1.2.1.88, 1.5.1.12 | ACIS_RS03045 | -
N2-Acetyl-L-ornithine:2-oxoglutarate aminotransferase | 2-Oxoglutarate + N-Acetylornithine ⇌ L-Glutamate + 2-Acetamido-5-oxopentanoate | cytosol | 2.6.1.11 | ACIS_RS04015 | -
L-Ornithine:2-oxo-acid aminotransferase | L-Glutamate + L-Glutamate5-semialdehyde → 2-Oxoglutarate + Ornithine | cytosol | 2.6.1.13 | - | -
Carbamoyl-phosphate:L-ornithine carbamoyltransferase | Ornithine + Carbamoylphosphate → Phosphate + H+ + Citrulline | cytosol | 2.1.3.3 | ACIS_RS00770 | -
L-ornithine carboxy-lyase (putrescine-forming) | Ornithine + H+ → CO2 + Putrescine | cytosol | 4.1.1.17 | - | -

Genes: ACIS_RS03045, ACIS_RS04015, ACIS_RS02405, ACIS_RS00770